One subsystem of Mus musculus (SchroederLabWSU/ecMMU1868-TPS), a genome-scale metabolic model of Mus musculus: 469 reactions and 75 genes (part 1 of 4).

1. 3-dehydro-lithocholic acid formation
   Lithocholate + H+ + NADPH + Oxygen + 0.13059 prot_D3Z707 → 3-dehydro-Lithocholate + 2 H2O + NADP+  (cytoplasm)
   Genes: Cyp3a25

2. 3-dehydro-lithocholic acid formation
   Lithocholate + H+ + NADPH + Oxygen + 0.526455 prot_Q3UW87 → 3-dehydro-Lithocholate + 2 H2O + NADP+  (cytoplasm)
   Genes: Cyp3a13

3. 3-dehydro-lithocholic acid formation
   Lithocholate + H+ + NADPH + Oxygen + 0.357375 prot_Q2KHL4 → 3-dehydro-Lithocholate + 2 H2O + NADP+  (cytoplasm)
   Genes: Cyp3a16

4. 3-dehydro-lithocholic acid formation
   Lithocholate + H+ + NADPH + Oxygen + 3.34191 prot_Q9EQW4 → 3-dehydro-Lithocholate + 2 H2O + NADP+  (cytoplasm)
   Genes: Cyp3a44

5. 3-dehydro-lithocholic acid formation
   Lithocholate + H+ + NADPH + Oxygen + 0.304686 prot_Q3UEN8 → 3-dehydro-Lithocholate + 2 H2O + NADP+  (cytoplasm)
   Genes: Cyp3a11

6. 3-dehydro-lithocholic acid formation
   Lithocholate + H+ + NADPH + Oxygen + 0.228801 prot_A0A0G2JE14 → 3-dehydro-Lithocholate + 2 H2O + NADP+  (cytoplasm)
   Genes: Cyp3a59

7. 3-dehydro-lithocholic acid formation
   Lithocholate + H+ + NADPH + Oxygen + 1.23229 prot_D3YYZ0 → 3-dehydro-Lithocholate + 2 H2O + NADP+  (cytoplasm)
   Genes: Cyp3a57

8. 3-dehydro-lithocholic acid formation
   Lithocholate + H+ + NADPH + Oxygen + 0.224103 prot_Q9JMA7 → 3-dehydro-Lithocholate + 2 H2O + NADP+  (cytoplasm)
   Genes: Cyp3a41b

9. Aldo-keto reductase family 1, member D1 (delta 4-3-ketosteroid-5-beta-reductase), EC 1.3.99.6
   H+ + NADPH + 5.75463 prot_Q8VCX1 + 7Alpha-Hydroxycholest-4-En-3-One → NADP+ + 7Alpha-Hydroxy-5Beta-Cholestan-3-One  (cytoplasm)
   Genes: Akr1d1

10. Aldo-keto reductase family 1, member C4 (chlordecone reductase; 3-alpha hydroxysteroid dehydrogenase, type I; dihydrodiol dehydrogenase 4), EC 1.1.1.50
   H+ + NADH + 631.944 prot_A0A1Y7VNR7 + 7Alpha-Hydroxy-5Beta-Cholestan-3-One → NAD+ + 5Beta-Cholestane-3Alpha,7Alpha-Diol  (cytoplasm)
   Genes: Akr1c6

11. Cholestanetriol 26-Monooxygenase
   H+ + NADPH + Oxygen + 2.73962 prot_Q99LX3 + 5Beta-Cholestane-3Alpha,7Alpha-Diol → H2O + NADP+ + 5Beta-Cholestane-3Alpha,7Alpha,26-Triol  (cytoplasm)
   Genes: Cyp27a1

12. Alcohol dehydrogenase Bile acid biosynthesis EC:1.1.1.1
   NAD+ + 0.149607 prot_E0CXV3 + 5Beta-Cholestane-3Alpha,7Alpha,26-Triol → H+ + NADH + 3Alpha,7Alpha-Dihydroxy-5Beta-Cholestan-26-Al  (cytoplasm)
   Genes: Adh1

13. RE1804 (reversible)
   H+ + NADH + 0.910841 prot_standard + 3Alpha,7Alpha-Dihydroxy-5Beta-Cholestan-26-Al → 5Beta-Cholestane-3Alpha,7Alpha,27-Triol + NAD+  (cytoplasm)

14. RE1804
   5Beta-Cholestane-3Alpha,7Alpha,27-Triol + NAD+ + 0.910841 prot_standard → H+ + NADH + 3Alpha,7Alpha-Dihydroxy-5Beta-Cholestan-26-Al  (cytoplasm)

15. RE1807
   H2O + NADP+ + 0.910841 prot_standard + 3Alpha,7Alpha-Dihydroxy-5Beta-Cholestan-26-Al → 3Alpha,7Alpha-Dihydroxy-5Beta-Cholestanate + 2 H+ + NADPH  (cytoplasm)

16. Activation of Bile Acid, 3A, 7A-Dihydroxycoprostanic Acid
   ATP + CoA + 3Alpha,7Alpha-Dihydroxy-5Beta-Cholestanate + 0.910841 prot_standard → AMP + 3Alpha,7Alpha-Dihydroxy-5Beta-Cholestanoyl Coenzyme A + Diphosphate  (cytoplasm)

17. Propionyl Coenzyme A C2-Trimethyltridecanoyltransferase
   CoA + 3Alpha,7Alpha-Dihydroxy-5Beta-Cholestanoyl Coenzyme A + Oxygen + 0.910841 prot_standard → Chenodeoxycholoyl Coenzyme A + H2O + Propanoyl Coenzyme A  (cytoplasm)

18. Palmitoyl Coenzyme A Hydrolase, EC 3.1.2.27
   Chenodeoxycholoyl Coenzyme A + H2O + 4.74242 prot_B2RTE4 → Chenodeoxycholate + CoA + H+  (cytoplasm)
   Genes: Acot6

19. 3-dehydro-chenodehydroxycholic acid formation
   Chenodeoxycholate + H+ + NADPH + Oxygen + 0.13059 prot_D3Z707 → 3-Dehydrochenodeoxychollyc acid; 7oxo-3alpha-hydroxy-5beta-cholan-24-oic acid + 2 H2O + NADP+  (cytoplasm)
   Genes: Cyp3a25

20. 3-dehydro-chenodehydroxycholic acid formation
   Chenodeoxycholate + H+ + NADPH + Oxygen + 0.526455 prot_Q3UW87 → 3-Dehydrochenodeoxychollyc acid; 7oxo-3alpha-hydroxy-5beta-cholan-24-oic acid + 2 H2O + NADP+  (cytoplasm)
   Genes: Cyp3a13

21. 3-dehydro-chenodehydroxycholic acid formation
   Chenodeoxycholate + H+ + NADPH + Oxygen + 0.357375 prot_Q2KHL4 → 3-Dehydrochenodeoxychollyc acid; 7oxo-3alpha-hydroxy-5beta-cholan-24-oic acid + 2 H2O + NADP+  (cytoplasm)
   Genes: Cyp3a16

22. 3-dehydro-chenodehydroxycholic acid formation
   Chenodeoxycholate + H+ + NADPH + Oxygen + 3.18895 prot_Q9EQW4 → 3-Dehydrochenodeoxychollyc acid; 7oxo-3alpha-hydroxy-5beta-cholan-24-oic acid + 2 H2O + NADP+  (cytoplasm)
   Genes: Cyp3a44

23. 3-dehydro-chenodehydroxycholic acid formation
   Chenodeoxycholate + H+ + NADPH + Oxygen + 0.304686 prot_Q3UEN8 → 3-Dehydrochenodeoxychollyc acid; 7oxo-3alpha-hydroxy-5beta-cholan-24-oic acid + 2 H2O + NADP+  (cytoplasm)
   Genes: Cyp3a11

24. 3-dehydro-chenodehydroxycholic acid formation
   Chenodeoxycholate + H+ + NADPH + Oxygen + 0.228801 prot_A0A0G2JE14 → 3-Dehydrochenodeoxychollyc acid; 7oxo-3alpha-hydroxy-5beta-cholan-24-oic acid + 2 H2O + NADP+  (cytoplasm)
   Genes: Cyp3a59

25. 3-dehydro-chenodehydroxycholic acid formation
   Chenodeoxycholate + H+ + NADPH + Oxygen + 1.23229 prot_D3YYZ0 → 3-Dehydrochenodeoxychollyc acid; 7oxo-3alpha-hydroxy-5beta-cholan-24-oic acid + 2 H2O + NADP+  (cytoplasm)
   Genes: Cyp3a57

26. 3-dehydro-chenodehydroxycholic acid formation
   Chenodeoxycholate + H+ + NADPH + Oxygen + 0.224103 prot_Q9JMA7 → 3-Dehydrochenodeoxychollyc acid; 7oxo-3alpha-hydroxy-5beta-cholan-24-oic acid + 2 H2O + NADP+  (cytoplasm)
   Genes: Cyp3a41b

27. Formation of 7-Ketolithocholate
   Chenodeoxycholate + H+ + NADPH + Oxygen + 0.910841 prot_standard → 7-Ketolithocholate + 2 H2O + NADP+  (cytoplasm)

28. Formation of Ursodeoxycholate
   7-Ketolithocholate + H+ + NADPH + 0.910841 prot_standard → Ursodeoxycholate + NADP+  (cytoplasm)

29. Ursodeoxycholic acid sulfotransferase
   Ursodeoxycholate + 3'-Phosphoadenylyl Sulfate + 4.61292 prot_P52843 → H+ + Adenosine 3,5-Bismonophosphate + Ursodeoxycholic acid 3-sulfate  (cytoplasm)
   Genes: Sult2a1

30. Ursodeoxycholic acid sulfotransferase
   Ursodeoxycholate + 3'-Phosphoadenylyl Sulfate + 116.612 prot_V9GWV0 → H+ + Adenosine 3,5-Bismonophosphate + Ursodeoxycholic acid 3-sulfate  (cytoplasm)
   Genes: Sult2a6

31. Ursodeoxycholic acid sulfotransferase
   Ursodeoxycholate + 3'-Phosphoadenylyl Sulfate + 5.94536 prot_D3Z6M7 → H+ + Adenosine 3,5-Bismonophosphate + Ursodeoxycholic acid 3-sulfate  (cytoplasm)
   Genes: Sult2a5

32. Ursodeoxycholic acid sulfotransferase
   Ursodeoxycholate + 3'-Phosphoadenylyl Sulfate + 10.3089 prot_D3Z1W5 → H+ + Adenosine 3,5-Bismonophosphate + Ursodeoxycholic acid 3-sulfate  (cytoplasm)
   Genes: Sult2a3

33. Ursodeoxycholic acid sulfotransferase
   Ursodeoxycholate + 3'-Phosphoadenylyl Sulfate + 5.94536 prot_D3Z6M7 → H+ + Adenosine 3,5-Bismonophosphate + Ursodeoxycholic acid 3-sulfate  (cytoplasm)
   Genes: Sult2a4

34. Formation of Ursodeoxycholyl Coa
   Ursodeoxycholate + ATP + CoA + 0.910841 prot_standard → AMP + Diphosphate + Ursodeoxycholyl Coenzyme A  (cytoplasm)

35. Formation of Tauroursodeoxycholate
   0.145091 prot_Q91X34 + Taurine + Ursodeoxycholyl Coenzyme A → Tauroursodeoxycholate + CoA  (cytoplasm)
   Genes: Baat

36. Transport of Bile Acid, Tauroursodeoxycholate, Active Transport
   Tauroursodeoxycholate [cytoplasm] + ATP [cytoplasm] + H2O [cytoplasm] + 710.69 prot_Q9JL39 [cytoplasm] → Tauroursodeoxycholate [extracellular] + ADP [cytoplasm] + H+ [cytoplasm] + Orthophosphate [cytoplasm]
   Genes: Abcb11

37. Transport of Bile Acid, Tauroursodeoxycholate, Active Transport
   Tauroursodeoxycholate [cytoplasm] + ATP [cytoplasm] + H2O [cytoplasm] + 2.02584 prot_Q9CVX4 [cytoplasm] → Tauroursodeoxycholate [extracellular] + ADP [cytoplasm] + H+ [cytoplasm] + Orthophosphate [cytoplasm]
   Genes: Abcc3

38. Tauroursodeoxycholic acid sulfotransferase
   Tauroursodeoxycholate + 3'-Phosphoadenylyl Sulfate + 4.61292 prot_P52843 → H+ + Adenosine 3,5-Bismonophosphate + Tauroursodeoxycholic acid 3-sulfate  (cytoplasm)
   Genes: Sult2a1

39. Tauroursodeoxycholic acid sulfotransferase
   Tauroursodeoxycholate + 3'-Phosphoadenylyl Sulfate + 116.612 prot_V9GWV0 → H+ + Adenosine 3,5-Bismonophosphate + Tauroursodeoxycholic acid 3-sulfate  (cytoplasm)
   Genes: Sult2a6

40. Tauroursodeoxycholic acid sulfotransferase
   Tauroursodeoxycholate + 3'-Phosphoadenylyl Sulfate + 5.94536 prot_D3Z6M7 → H+ + Adenosine 3,5-Bismonophosphate + Tauroursodeoxycholic acid 3-sulfate  (cytoplasm)
   Genes: Sult2a5

41. Tauroursodeoxycholic acid sulfotransferase
   Tauroursodeoxycholate + 3'-Phosphoadenylyl Sulfate + 10.3089 prot_D3Z1W5 → H+ + Adenosine 3,5-Bismonophosphate + Tauroursodeoxycholic acid 3-sulfate  (cytoplasm)
   Genes: Sult2a3

42. Tauroursodeoxycholic acid sulfotransferase
   Tauroursodeoxycholate + 3'-Phosphoadenylyl Sulfate + 5.94536 prot_D3Z6M7 → H+ + Adenosine 3,5-Bismonophosphate + Tauroursodeoxycholic acid 3-sulfate  (cytoplasm)
   Genes: Sult2a4

43. Formation of Glycoursodeoxycholate
   Glycine + 0.145091 prot_Q91X34 + Ursodeoxycholyl Coenzyme A → Glycoursodeoxycholate + CoA  (cytoplasm)
   Genes: Baat

44. Glycoursodeoxycholic acid sulfotransferase
   Glycoursodeoxycholate + 3'-Phosphoadenylyl Sulfate + 4.61292 prot_P52843 → Glycoursodeoxycholic acid 3-sulfate + H+ + Adenosine 3,5-Bismonophosphate  (cytoplasm)
   Genes: Sult2a1

45. Glycoursodeoxycholic acid sulfotransferase
   Glycoursodeoxycholate + 3'-Phosphoadenylyl Sulfate + 116.612 prot_V9GWV0 → Glycoursodeoxycholic acid 3-sulfate + H+ + Adenosine 3,5-Bismonophosphate  (cytoplasm)
   Genes: Sult2a6

46. Glycoursodeoxycholic acid sulfotransferase
   Glycoursodeoxycholate + 3'-Phosphoadenylyl Sulfate + 5.94536 prot_D3Z6M7 → Glycoursodeoxycholic acid 3-sulfate + H+ + Adenosine 3,5-Bismonophosphate  (cytoplasm)
   Genes: Sult2a5

47. Glycoursodeoxycholic acid sulfotransferase
   Glycoursodeoxycholate + 3'-Phosphoadenylyl Sulfate + 10.3089 prot_D3Z1W5 → Glycoursodeoxycholic acid 3-sulfate + H+ + Adenosine 3,5-Bismonophosphate  (cytoplasm)
   Genes: Sult2a3

48. Glycoursodeoxycholic acid sulfotransferase
   Glycoursodeoxycholate + 3'-Phosphoadenylyl Sulfate + 5.94536 prot_D3Z6M7 → Glycoursodeoxycholic acid 3-sulfate + H+ + Adenosine 3,5-Bismonophosphate  (cytoplasm)
   Genes: Sult2a4

49. Transport of Bile Acid, Glycoursodeoxycholate, Active Transport
   Glycoursodeoxycholate [cytoplasm] + ATP [cytoplasm] + H2O [cytoplasm] + 617.178 prot_Q9JL39 [cytoplasm] → Glycoursodeoxycholate [extracellular] + ADP [cytoplasm] + H+ [cytoplasm] + Orthophosphate [cytoplasm]
   Genes: Abcb11

50. Transport of Bile Acid, Glycoursodeoxycholate, Active Transport
   Glycoursodeoxycholate [cytoplasm] + ATP [cytoplasm] + H2O [cytoplasm] + 2.3243 prot_Q9CVX4 [cytoplasm] → Glycoursodeoxycholate [extracellular] + ADP [cytoplasm] + H+ [cytoplasm] + Orthophosphate [cytoplasm]
   Genes: Abcc3

51. UDP-Glucuronosyltransferase (UGT) cytosolic (chenodeoxycholic acid)
   Chenodeoxycholate + 0.0116948 prot_P70691 + Uridine-5'-Diphosphate-Glucuronate → Chenodeoxycholic acid-24glucuronide, CDCA-24G + Uridine Diphosphate  (cytoplasm)
   Genes: Ugt1a2

52. UDP-Glucuronosyltransferase (UGT) cytosolic (chenodeoxycholic acid)
   Chenodeoxycholate + 0.0116328 prot_Q80X89 + Uridine-5'-Diphosphate-Glucuronate → Chenodeoxycholic acid-24glucuronide, CDCA-24G + Uridine Diphosphate  (cytoplasm)
   Genes: Ugt2a1

53. UDP-Glucuronosyltransferase (UGT) cytosolic (chenodeoxycholic acid)
   Chenodeoxycholate + 0.0118566 prot_Q8BWQ1 + Uridine-5'-Diphosphate-Glucuronate → Chenodeoxycholic acid-24glucuronide, CDCA-24G + Uridine Diphosphate  (cytoplasm)
   Genes: Ugt2a3

54. UDP-Glucuronosyltransferase (UGT) cytosolic (chenodeoxycholic acid)
   Chenodeoxycholate + 0.0117464 prot_Q3UEI8 + Uridine-5'-Diphosphate-Glucuronate → Chenodeoxycholic acid-3glucuronide, CDCA-3G + Uridine Diphosphate  (cytoplasm)
   Genes: Ugt2b35

55. UDP-Glucuronosyltransferase (UGT) cytosolic (chenodeoxycholic acid)
   Chenodeoxycholate + 0.0113713 prot_B7ZP03 + Uridine-5'-Diphosphate-Glucuronate → Chenodeoxycholic acid-3glucuronide, CDCA-3G + Uridine Diphosphate  (cytoplasm)
   Genes: Ugt2b36

56. UDP-Glucuronosyltransferase (UGT) cytosolic (chenodeoxycholic acid)
   Chenodeoxycholate + 0.0116328 prot_Q80X89 + Uridine-5'-Diphosphate-Glucuronate → Chenodeoxycholic acid-3glucuronide, CDCA-3G + Uridine Diphosphate  (cytoplasm)
   Genes: Ugt2a1

57. UDP-Glucuronosyltransferase (UGT) cytosolic (chenodeoxycholic acid)
   Chenodeoxycholate + 0.0118566 prot_Q8BWQ1 + Uridine-5'-Diphosphate-Glucuronate → Chenodeoxycholic acid-3glucuronide, CDCA-3G + Uridine Diphosphate  (cytoplasm)
   Genes: Ugt2a3

58. Chenodeoxycholic acid 6alpha-hydroxylase
   Chenodeoxycholate + H+ + NADPH + Oxygen + 0.13059 prot_D3Z707 → H2O + Hyocholic acid; gamma-Muricholate + NADP+  (cytoplasm)
   Genes: Cyp3a25

59. UDP-Glucuronosyltransferase (UGT) cytosolic (hyocholic acid)
   Hyocholic acid; gamma-Muricholate + 0.0117464 prot_Q3UEI8 + Uridine-5'-Diphosphate-Glucuronate → Hyocholic acid-24glucuronide, HCA-24G + Uridine Diphosphate  (cytoplasm)
   Genes: Ugt2b35

60. UDP-Glucuronosyltransferase (UGT) cytosolic (hyocholic acid)
   Hyocholic acid; gamma-Muricholate + 0.0113713 prot_B7ZP03 + Uridine-5'-Diphosphate-Glucuronate → Hyocholic acid-24glucuronide, HCA-24G + Uridine Diphosphate  (cytoplasm)
   Genes: Ugt2b36

61. UDP-Glucuronosyltransferase (UGT) cytosolic (hyocholic acid)
   Hyocholic acid; gamma-Muricholate + 0.0116328 prot_Q80X89 + Uridine-5'-Diphosphate-Glucuronate → Hyocholic acid-24glucuronide, HCA-24G + Uridine Diphosphate  (cytoplasm)
   Genes: Ugt2a1

62. UDP-Glucuronosyltransferase (UGT) cytosolic (hyocholic acid)
   Hyocholic acid; gamma-Muricholate + 0.0118566 prot_Q8BWQ1 + Uridine-5'-Diphosphate-Glucuronate → Hyocholic acid-24glucuronide, HCA-24G + Uridine Diphosphate  (cytoplasm)
   Genes: Ugt2a3

63. UDP-Glucuronosyltransferase (UGT) cytosolic (hyocholic acid)
   Hyocholic acid; gamma-Muricholate + 0.0118198 prot_Q91WH2 + Uridine-5'-Diphosphate-Glucuronate → Hyocholic acid-6glucuronide, HCA-6G + Uridine Diphosphate  (cytoplasm)
   Genes: Ugt2b38

64. UDP-Glucuronosyltransferase (UGT) cytosolic (hyocholic acid)
   Hyocholic acid; gamma-Muricholate + 0.00972736 prot_E9PZ30 + Uridine-5'-Diphosphate-Glucuronate → Hyocholic acid-6glucuronide, HCA-6G + Uridine Diphosphate  (cytoplasm)
   Genes: Ugt2b34

65. UDP-Glucuronosyltransferase (UGT) cytosolic (hyocholic acid)
   Hyocholic acid; gamma-Muricholate + 0.0117978 prot_Q8VCN3 + Uridine-5'-Diphosphate-Glucuronate → Hyocholic acid-6glucuronide, HCA-6G + Uridine Diphosphate  (cytoplasm)
   Genes: Ugt2b37

66. UDP-Glucuronosyltransferase (UGT) cytosolic (hyocholic acid)
   Hyocholic acid; gamma-Muricholate + 0.0118091 prot_Q8K169 + Uridine-5'-Diphosphate-Glucuronate → Hyocholic acid-6glucuronide, HCA-6G + Uridine Diphosphate  (cytoplasm)
   Genes: Ugt2b5

67. UDP-Glucuronosyltransferase (UGT) cytosolic (hyocholic acid)
   Hyocholic acid; gamma-Muricholate + 0.0113713 prot_B7ZP03 + Uridine-5'-Diphosphate-Glucuronate → Hyocholic acid-6glucuronide, HCA-6G + Uridine Diphosphate  (cytoplasm)
   Genes: Ugt2b36

68. UDP-Glucuronosyltransferase (UGT) cytosolic (hyocholic acid)
   Hyocholic acid; gamma-Muricholate + 0.0117464 prot_Q3UEI8 + Uridine-5'-Diphosphate-Glucuronate → Hyocholic acid-6glucuronide, HCA-6G + Uridine Diphosphate  (cytoplasm)
   Genes: Ugt2b35

69. UDP-Glucuronosyltransferase (UGT) cytosolic (hyocholic acid)
   Hyocholic acid; gamma-Muricholate + 0.01167 prot_Q8R084 + Uridine-5'-Diphosphate-Glucuronate → Hyocholic acid-6glucuronide, HCA-6G + Uridine Diphosphate  (cytoplasm)
   Genes: Ugt2b1

70. Chenodeoxycholic acid 6alpha-hydroxylase
   Chenodeoxycholate + H+ + NADPH + Oxygen + 0.526455 prot_Q3UW87 → H2O + Hyocholic acid; gamma-Muricholate + NADP+  (cytoplasm)
   Genes: Cyp3a13

71. Chenodeoxycholic acid 6alpha-hydroxylase
   Chenodeoxycholate + H+ + NADPH + Oxygen + 0.357375 prot_Q2KHL4 → H2O + Hyocholic acid; gamma-Muricholate + NADP+  (cytoplasm)
   Genes: Cyp3a16

72. Chenodeoxycholic acid 6alpha-hydroxylase
   Chenodeoxycholate + H+ + NADPH + Oxygen + 3.18895 prot_Q9EQW4 → H2O + Hyocholic acid; gamma-Muricholate + NADP+  (cytoplasm)
   Genes: Cyp3a44

73. Chenodeoxycholic acid 6alpha-hydroxylase
   Chenodeoxycholate + H+ + NADPH + Oxygen + 0.304686 prot_Q3UEN8 → H2O + Hyocholic acid; gamma-Muricholate + NADP+  (cytoplasm)
   Genes: Cyp3a11

74. Chenodeoxycholic acid 6alpha-hydroxylase
   Chenodeoxycholate + H+ + NADPH + Oxygen + 0.228801 prot_A0A0G2JE14 → H2O + Hyocholic acid; gamma-Muricholate + NADP+  (cytoplasm)
   Genes: Cyp3a59

75. Chenodeoxycholic acid 6alpha-hydroxylase
   Chenodeoxycholate + H+ + NADPH + Oxygen + 1.23229 prot_D3YYZ0 → H2O + Hyocholic acid; gamma-Muricholate + NADP+  (cytoplasm)
   Genes: Cyp3a57

76. Chenodeoxycholic acid 6alpha-hydroxylase
   Chenodeoxycholate + H+ + NADPH + Oxygen + 0.224103 prot_Q9JMA7 → H2O + Hyocholic acid; gamma-Muricholate + NADP+  (cytoplasm)
   Genes: Cyp3a41b

77. Chenodeoxycholate:CoA ligase (AMP-forming) Bile acid biosynthesis EC:6.2.1.7, EC 6.2.1.3
   Chenodeoxycholate + ATP + CoA + 91.7931 prot_Q4LDG0 → AMP + Chenodeoxycholoyl Coenzyme A + Diphosphate  (cytoplasm)
   Genes: Slc27a5

78. Palmitoyl Coenzyme A Hydrolase, EC 3.1.2.27
   Chenodeoxycholoyl Coenzyme A + H2O + 3.82217 prot_A0A1Y7VMZ4 → Chenodeoxycholate + CoA + H+  (cytoplasm)
   Genes: Acot3

79. Palmitoyl Coenzyme A Hydrolase, EC 3.1.2.27
   Chenodeoxycholoyl Coenzyme A + H2O + 0.145091 prot_Q91X34 → Chenodeoxycholate + CoA + H+  (cytoplasm)
   Genes: Baat

80. Bile Acid-CoA:Amino Acid N-Acyltransferase, EC 2.3.1.65
   Chenodeoxycholoyl Coenzyme A + 0.145091 prot_Q91X34 + Taurine → CoA + Taurochenodeoxycholate  (cytoplasm)
   Genes: Baat

81. Bile Acid-CoA:Amino Acid N-Acyltransferase (reversible), EC 2.3.1.65
   CoA + 0.145091 prot_Q91X34 + Taurochenodeoxycholate → Chenodeoxycholoyl Coenzyme A + Taurine  (cytoplasm)
   Genes: Baat

82. Glycine N-choloyltransferase EC:2.3.1.65
   Chenodeoxycholoyl Coenzyme A + Glycine + 0.145091 prot_Q91X34 → CoA + Glycochenodeoxycholate  (cytoplasm)
   Genes: Baat

83. Glycochenodeoxycholic acid sulfotransferase
   Glycochenodeoxycholate + 3'-Phosphoadenylyl Sulfate + 4.61292 prot_P52843 → Glycochenodeoxycholic acid 3-sulfate + H+ + Adenosine 3,5-Bismonophosphate  (cytoplasm)
   Genes: Sult2a1

84. Glycochenodeoxycholic acid sulfotransferase
   Glycochenodeoxycholate + 3'-Phosphoadenylyl Sulfate + 116.612 prot_V9GWV0 → Glycochenodeoxycholic acid 3-sulfate + H+ + Adenosine 3,5-Bismonophosphate  (cytoplasm)
   Genes: Sult2a6

85. Glycochenodeoxycholic acid sulfotransferase
   Glycochenodeoxycholate + 3'-Phosphoadenylyl Sulfate + 5.94536 prot_D3Z6M7 → Glycochenodeoxycholic acid 3-sulfate + H+ + Adenosine 3,5-Bismonophosphate  (cytoplasm)
   Genes: Sult2a5

86. Glycochenodeoxycholic acid sulfotransferase
   Glycochenodeoxycholate + 3'-Phosphoadenylyl Sulfate + 10.3089 prot_D3Z1W5 → Glycochenodeoxycholic acid 3-sulfate + H+ + Adenosine 3,5-Bismonophosphate  (cytoplasm)
   Genes: Sult2a3

87. Glycochenodeoxycholic acid sulfotransferase
   Glycochenodeoxycholate + 3'-Phosphoadenylyl Sulfate + 5.94536 prot_D3Z6M7 → Glycochenodeoxycholic acid 3-sulfate + H+ + Adenosine 3,5-Bismonophosphate  (cytoplasm)
   Genes: Sult2a4

88. Glycine N-choloyltransferase EC:2.3.1.65 (reversible)
   CoA + Glycochenodeoxycholate + 0.145091 prot_Q91X34 → Chenodeoxycholoyl Coenzyme A + Glycine  (cytoplasm)
   Genes: Baat

89. Glycodeoxycholate Amidohydrolase
   Deoxycholate + Glycine + H+ + 0.910841 prot_standard → Glycodeoxycholic Acid + H2O  (cytoplasm)

90. Glycodeoxycholic acid sulfotransferase
   Glycodeoxycholic Acid + 3'-Phosphoadenylyl Sulfate + 4.61292 prot_P52843 → Glycodeoxycholic acid 3-sulfate + H+ + Adenosine 3,5-Bismonophosphate  (cytoplasm)
   Genes: Sult2a1

91. Glycodeoxycholic acid sulfotransferase
   Glycodeoxycholic Acid + 3'-Phosphoadenylyl Sulfate + 116.612 prot_V9GWV0 → Glycodeoxycholic acid 3-sulfate + H+ + Adenosine 3,5-Bismonophosphate  (cytoplasm)
   Genes: Sult2a6

92. Glycodeoxycholic acid sulfotransferase
   Glycodeoxycholic Acid + 3'-Phosphoadenylyl Sulfate + 4.49736 prot_D3Z6M7 → Glycodeoxycholic acid 3-sulfate + H+ + Adenosine 3,5-Bismonophosphate  (cytoplasm)
   Genes: Sult2a5

93. Glycodeoxycholic acid sulfotransferase
   Glycodeoxycholic Acid + 3'-Phosphoadenylyl Sulfate + 10.3089 prot_D3Z1W5 → Glycodeoxycholic acid 3-sulfate + H+ + Adenosine 3,5-Bismonophosphate  (cytoplasm)
   Genes: Sult2a3

94. Glycodeoxycholic acid sulfotransferase
   Glycodeoxycholic Acid + 3'-Phosphoadenylyl Sulfate + 4.49736 prot_D3Z6M7 → Glycodeoxycholic acid 3-sulfate + H+ + Adenosine 3,5-Bismonophosphate  (cytoplasm)
   Genes: Sult2a4

95. Glycodeoxycholate Amidohydrolase (reversible)
   Glycodeoxycholic Acid + H2O + 0.910841 prot_standard → Deoxycholate + Glycine + H+  (cytoplasm)

96. 3-dehydro-deoxycholic acid formation
   Deoxycholate + H+ + NADPH + Oxygen + 0.13059 prot_D3Z707 → 3-dehydro-Deoxycholate + 2 H2O + NADP+  (cytoplasm)
   Genes: Cyp3a25

97. 3-dehydro-deoxycholic acid formation
   Deoxycholate + H+ + NADPH + Oxygen + 0.526455 prot_Q3UW87 → 3-dehydro-Deoxycholate + 2 H2O + NADP+  (cytoplasm)
   Genes: Cyp3a13

98. 3-dehydro-deoxycholic acid formation
   Deoxycholate + H+ + NADPH + Oxygen + 0.357375 prot_Q2KHL4 → 3-dehydro-Deoxycholate + 2 H2O + NADP+  (cytoplasm)
   Genes: Cyp3a16

99. 3-dehydro-deoxycholic acid formation
   Deoxycholate + H+ + NADPH + Oxygen + 3.34191 prot_Q9EQW4 → 3-dehydro-Deoxycholate + 2 H2O + NADP+  (cytoplasm)
   Genes: Cyp3a44

100. 3-dehydro-deoxycholic acid formation
   Deoxycholate + H+ + NADPH + Oxygen + 0.304686 prot_Q3UEN8 → 3-dehydro-Deoxycholate + 2 H2O + NADP+  (cytoplasm)
   Genes: Cyp3a11

101. 3-dehydro-deoxycholic acid formation
   Deoxycholate + H+ + NADPH + Oxygen + 0.228801 prot_A0A0G2JE14 → 3-dehydro-Deoxycholate + 2 H2O + NADP+  (cytoplasm)
   Genes: Cyp3a59

102. 3-dehydro-deoxycholic acid formation
   Deoxycholate + H+ + NADPH + Oxygen + 1.23229 prot_D3YYZ0 → 3-dehydro-Deoxycholate + 2 H2O + NADP+  (cytoplasm)
   Genes: Cyp3a57

103. 3-dehydro-deoxycholic acid formation
   Deoxycholate + H+ + NADPH + Oxygen + 0.224103 prot_Q9JMA7 → 3-dehydro-Deoxycholate + 2 H2O + NADP+  (cytoplasm)
   Genes: Cyp3a41b

104. UDP-Glucuronosyltransferase (UGT) cytosolic (deoxycholic acid)
   Deoxycholate + 0.0117464 prot_Q3UEI8 + Uridine-5'-Diphosphate-Glucuronate → Deoxycholic acid-24glucuronide, CDA-24G + Uridine Diphosphate  (cytoplasm)
   Genes: Ugt2b35

105. UDP-Glucuronosyltransferase (UGT) cytosolic (deoxycholic acid)
   Deoxycholate + 0.0113713 prot_B7ZP03 + Uridine-5'-Diphosphate-Glucuronate → Deoxycholic acid-24glucuronide, CDA-24G + Uridine Diphosphate  (cytoplasm)
   Genes: Ugt2b36

106. UDP-Glucuronosyltransferase (UGT) cytosolic (deoxycholic acid)
   Deoxycholate + 0.0116328 prot_Q80X89 + Uridine-5'-Diphosphate-Glucuronate → Deoxycholic acid-24glucuronide, CDA-24G + Uridine Diphosphate  (cytoplasm)
   Genes: Ugt2a1

107. UDP-Glucuronosyltransferase (UGT) cytosolic (deoxycholic acid)
   Deoxycholate + 0.0117464 prot_Q3UEI8 + Uridine-5'-Diphosphate-Glucuronate → Deoxycholic acid-3glucuronide, CDA-3G + Uridine Diphosphate  (cytoplasm)
   Genes: Ugt2b35

108. UDP-Glucuronosyltransferase (UGT) cytosolic (deoxycholic acid)
   Deoxycholate + 0.0113713 prot_B7ZP03 + Uridine-5'-Diphosphate-Glucuronate → Deoxycholic acid-3glucuronide, CDA-3G + Uridine Diphosphate  (cytoplasm)
   Genes: Ugt2b36

109. UDP-Glucuronosyltransferase (UGT) cytosolic (deoxycholic acid)
   Deoxycholate + 0.0116328 prot_Q80X89 + Uridine-5'-Diphosphate-Glucuronate → Deoxycholic acid-3glucuronide, CDA-3G + Uridine Diphosphate  (cytoplasm)
   Genes: Ugt2a1

110. Deoxycholic acid sulfotransferase
   Deoxycholate + 3'-Phosphoadenylyl Sulfate + 4.61292 prot_P52843 → Deoxycholic acid 3-sulfate + H+ + Adenosine 3,5-Bismonophosphate  (cytoplasm)
   Genes: Sult2a1

111. Deoxycholic acid sulfotransferase
   Deoxycholate + 3'-Phosphoadenylyl Sulfate + 116.612 prot_V9GWV0 → Deoxycholic acid 3-sulfate + H+ + Adenosine 3,5-Bismonophosphate  (cytoplasm)
   Genes: Sult2a6

112. Deoxycholic acid sulfotransferase
   Deoxycholate + 3'-Phosphoadenylyl Sulfate + 5.94536 prot_D3Z6M7 → Deoxycholic acid 3-sulfate + H+ + Adenosine 3,5-Bismonophosphate  (cytoplasm)
   Genes: Sult2a5

113. Deoxycholic acid sulfotransferase
   Deoxycholate + 3'-Phosphoadenylyl Sulfate + 10.3089 prot_D3Z1W5 → Deoxycholic acid 3-sulfate + H+ + Adenosine 3,5-Bismonophosphate  (cytoplasm)
   Genes: Sult2a3

114. Deoxycholic acid sulfotransferase
   Deoxycholate + 3'-Phosphoadenylyl Sulfate + 5.94536 prot_D3Z6M7 → Deoxycholic acid 3-sulfate + H+ + Adenosine 3,5-Bismonophosphate  (cytoplasm)
   Genes: Sult2a4

115. Cholate- Coenzyme A Ligase
   ATP + CoA + Deoxycholate + 0.910841 prot_standard → Deoxycholoyl Coenzyme A + AMP + Diphosphate  (cytoplasm)

116. Bile Acid-CoA:Amino Acid N-Acyltransferase
   Deoxycholoyl Coenzyme A + 0.145091 prot_Q91X34 + Taurine → CoA + H+ + Taurodeoxycholic Acid  (cytoplasm)
   Genes: Baat

117. Bile Acid-CoA:Amino Acid N-Acyltransferase (reversible)
   CoA + H+ + 0.145091 prot_Q91X34 + Taurodeoxycholic Acid → Deoxycholoyl Coenzyme A + Taurine  (cytoplasm)
   Genes: Baat

118. Bile Acid-CoA:Amino Acid N-Acyltransferase
   Lithocholate + ATP + 0.145091 prot_Q91X34 + Taurine → Taurolithocholate + AMP + H+ + Diphosphate  (cytoplasm)
   Genes: Baat

119. Taurolithocholic Acid 3-Sulfate
   Taurolithocholate + 3'-Phosphoadenylyl Sulfate + 4.61292 prot_P52843 → Sulfotaurolithocholate + H+ + Adenosine 3,5-Bismonophosphate  (cytoplasm)
   Genes: Sult2a1

120. Taurolithocholic Acid 3-Sulfate
   Taurolithocholate + 3'-Phosphoadenylyl Sulfate + 116.612 prot_V9GWV0 → Sulfotaurolithocholate + H+ + Adenosine 3,5-Bismonophosphate  (cytoplasm)
   Genes: Sult2a6

121. Taurolithocholic Acid 3-Sulfate
   Taurolithocholate + 3'-Phosphoadenylyl Sulfate + 5.94536 prot_D3Z6M7 → Sulfotaurolithocholate + H+ + Adenosine 3,5-Bismonophosphate  (cytoplasm)
   Genes: Sult2a5

122. Taurolithocholic Acid 3-Sulfate
   Taurolithocholate + 3'-Phosphoadenylyl Sulfate + 10.3089 prot_D3Z1W5 → Sulfotaurolithocholate + H+ + Adenosine 3,5-Bismonophosphate  (cytoplasm)
   Genes: Sult2a3

123. Taurolithocholic Acid 3-Sulfate
   Taurolithocholate + 3'-Phosphoadenylyl Sulfate + 5.94536 prot_D3Z6M7 → Sulfotaurolithocholate + H+ + Adenosine 3,5-Bismonophosphate  (cytoplasm)
   Genes: Sult2a4

124. Choloyl-CoA:glycine N-choloyltransferase Bile acid biosynthesis / Taurine and hypotaurine metabolism EC:2.3.1.65
   Choloyl Coenzyme A + 0.145091 prot_Q91X34 + Taurine → CoA + Taurocholic acid  (cytoplasm)
   Genes: Baat

125. Taurocholic acid sulfotransferase
   3'-Phosphoadenylyl Sulfate + 4.61292 prot_P52843 + Taurocholic acid → H+ + Adenosine 3,5-Bismonophosphate + Taurocholic acid 3-sulfate  (cytoplasm)
   Genes: Sult2a1

126. Taurocholic acid sulfotransferase
   3'-Phosphoadenylyl Sulfate + 116.612 prot_V9GWV0 + Taurocholic acid → H+ + Adenosine 3,5-Bismonophosphate + Taurocholic acid 3-sulfate  (cytoplasm)
   Genes: Sult2a6

127. Taurocholic acid sulfotransferase
   3'-Phosphoadenylyl Sulfate + 5.27895 prot_D3Z6M7 + Taurocholic acid → H+ + Adenosine 3,5-Bismonophosphate + Taurocholic acid 3-sulfate  (cytoplasm)
   Genes: Sult2a5

128. Taurocholic acid sulfotransferase
   3'-Phosphoadenylyl Sulfate + 9.93527 prot_D3Z1W5 + Taurocholic acid → H+ + Adenosine 3,5-Bismonophosphate + Taurocholic acid 3-sulfate  (cytoplasm)
   Genes: Sult2a3

129. Taurocholic acid sulfotransferase
   3'-Phosphoadenylyl Sulfate + 5.27895 prot_D3Z6M7 + Taurocholic acid → H+ + Adenosine 3,5-Bismonophosphate + Taurocholic acid 3-sulfate  (cytoplasm)
   Genes: Sult2a4

130. Choloyl-CoA:glycine N-choloyltransferase Bile acid biosynthesis / Taurine and hypotaurine metabolism EC:2.3.1.65 (reversible)
   CoA + 0.145091 prot_Q91X34 + Taurocholic acid → Choloyl Coenzyme A + Taurine  (cytoplasm)
   Genes: Baat

131. Palmitoyl Coenzyme A Hydrolase
   Choloyl Coenzyme A + H2O + 0.145987 prot_B2RTE4 → Cholate + CoA + H+  (cytoplasm)
   Genes: Acot6

132. 3-dehydrocholic acid formation
   Cholate + H+ + NADPH + Oxygen + 0.13059 prot_D3Z707 → 3-Dehydrocholic acid; 3oxo-7alpha,12alpha-Dihydroxy-5beta-cholan-24-oic acid + 2 H2O + NADP+  (cytoplasm)
   Genes: Cyp3a25

133. 3-dehydrocholic acid formation
   Cholate + H+ + NADPH + Oxygen + 0.526455 prot_Q3UW87 → 3-Dehydrocholic acid; 3oxo-7alpha,12alpha-Dihydroxy-5beta-cholan-24-oic acid + 2 H2O + NADP+  (cytoplasm)
   Genes: Cyp3a13

134. 3-dehydrocholic acid formation
   Cholate + H+ + NADPH + Oxygen + 0.357375 prot_Q2KHL4 → 3-Dehydrocholic acid; 3oxo-7alpha,12alpha-Dihydroxy-5beta-cholan-24-oic acid + 2 H2O + NADP+  (cytoplasm)
   Genes: Cyp3a16

135. 3-dehydrocholic acid formation
   Cholate + H+ + NADPH + Oxygen + 3.34191 prot_Q9EQW4 → 3-Dehydrocholic acid; 3oxo-7alpha,12alpha-Dihydroxy-5beta-cholan-24-oic acid + 2 H2O + NADP+  (cytoplasm)
   Genes: Cyp3a44

136. 3-dehydrocholic acid formation
   Cholate + H+ + NADPH + Oxygen + 0.304686 prot_Q3UEN8 → 3-Dehydrocholic acid; 3oxo-7alpha,12alpha-Dihydroxy-5beta-cholan-24-oic acid + 2 H2O + NADP+  (cytoplasm)
   Genes: Cyp3a11

137. 3-dehydrocholic acid formation
   Cholate + H+ + NADPH + Oxygen + 0.228801 prot_A0A0G2JE14 → 3-Dehydrocholic acid; 3oxo-7alpha,12alpha-Dihydroxy-5beta-cholan-24-oic acid + 2 H2O + NADP+  (cytoplasm)
   Genes: Cyp3a59

138. 3-dehydrocholic acid formation
   Cholate + H+ + NADPH + Oxygen + 1.23229 prot_D3YYZ0 → 3-Dehydrocholic acid; 3oxo-7alpha,12alpha-Dihydroxy-5beta-cholan-24-oic acid + 2 H2O + NADP+  (cytoplasm)
   Genes: Cyp3a57

139. 3-dehydrocholic acid formation
   Cholate + H+ + NADPH + Oxygen + 0.224103 prot_Q9JMA7 → 3-Dehydrocholic acid; 3oxo-7alpha,12alpha-Dihydroxy-5beta-cholan-24-oic acid + 2 H2O + NADP+  (cytoplasm)
   Genes: Cyp3a41b

Subsystem: Bile acid synthesis